Chlorocyclohexane and chlorobenzene degradation in Escherichia coli O8 (strain IAI1)
Subsystem of Path2Models BMID000000140518, a genome-scale metabolic model of Escherichia coli O8 (strain IAI1). It holds 7 reactions and 3 genes.
The model assigns no subsystems; reactions are grouped by the KEGG pathway of their KEGG reaction, so a group may be only a fragment of its pathway. Arrows are two-way because the pipeline did not curate directions.

- H2O + trans-dienelactone <=> H(+) + maleylacetate in the intracellular. 4-carboxymethylenebut-2-en-4-olide lactonohydrolase (EC 3.1.1.45), encoded by ECIAI1_3149 or ECIAI1_4025. KEGG R06838.
- H2O + 4-carboxylatomethylenebut-2-en-4-olide <=> H(+) + maleylacetate in the intracellular. 4-Carboxymethylenebut-2-en-4-olide lactonohydrolase (EC 3.1.1.45), encoded by ECIAI1_3149 or ECIAI1_4025. KEGG R03893.
- H2O + 2,5-dichloro-trans-dienelactone <=> H(+) + 2,5-dichloro-4-oxohex-2-enedioate(2-) in the intracellular. 4-carboxymethylenebut-2-en-4-olide lactonohydrolase (EC 3.1.1.45), encoded by ECIAI1_3149 or ECIAI1_4025. KEGG R06835.
- H(+) + NADH(2-) + benzene + dioxygen <=> cis-1,2-dihydrobenzene-1,2-diol + NAD(+) in the intracellular. benzene,NADH:oxygene 1,2-oxidoreductase (EC 1.14.12.3), encoded by ECIAI1_2592. KEGG R03543.
- H2O + cis-2-chloro-4-carboxylatomethylenebut-2-en-1,4-olide <=> H(+) + 2-chloromaleylacetate in the intracellular. R05511 (EC 3.1.1.45), encoded by ECIAI1_3149 or ECIAI1_4025. KEGG R05511.
- H2O + protoanemonin <=> H(+) + cis-Acetylacrylate in the intracellular. Protoanemonin lactonohydrolase (EC 3.1.1.45), encoded by ECIAI1_3149 or ECIAI1_4025. KEGG R05510.
- H2O + 2,3,5-Trichlorodienelactone <=> H(+) + 2,3,5-trichloromaleylacetic acid in the intracellular. 2,3,5-trichlorodienelactone lactonohydrolase (EC 3.1.1.45), encoded by ECIAI1_3149 or ECIAI1_4025. KEGG R09136.